One subsystem of Path2Models BMID000000142223, a genome-scale metabolic model of Streptococcus thermophilus MN-ZLW-002: 1 reaction and 1 gene.
The model assigns no subsystems; reactions are grouped by the KEGG pathway of their KEGG reaction, so a group may be only a fragment of its pathway. Arrows are two-way because the pipeline did not curate directions.

reaction | equation | compartment | EC | gene rule | PMID
Benzoyl phosphate phosphohydrolase | H2O + Benzoyl phosphate ⇌ 2 H(+) + benzoate + phosphate | intracellular | 3.6.1.7 | Y1U_C0235 | -

Subsystem: Aminobenzoate degradation